One subsystem of SRR9219900.asm1 (Gibbons-Lab/2021_microbiome_course_data), a genome-scale metabolic model of an organism or community that the file does not name: 405 reactions and 336 genes (part 2 of 3).
The model file names no subsystems; reactions are grouped by the subsystem or pathway that their identifiers have in BiGG, VMH, KEGG or MetaCyc, so a group may be only a fragment of its pathway.

reaction | equation | compartment | EC | gene rule | PMID
D-glucuronate transport via proton symport, reversible (periplasm) | D-Glucuronate [periplasm] + H+ [periplasm] -> D-Glucuronate [cytosol] + H+ [cytosol] | several | - | k141_114_58 or k141_163_50 or (k141_162_105 and k141_193_70) | -
D-glucose transport via ABC system (periplasm) | ATP [cytosol] + D-Glucose [periplasm] + H2O [cytosol] -> ADP [cytosol] + D-Glucose [cytosol] + H+ [cytosol] + Phosphate [cytosol] | several | 3.6.3.17 | (k141_14_21 and k141_14_22) or (k141_93_124 and k141_93_125 and k141_93_126) | -
D-glucose transport in via proton symport (periplasm) | D-Glucose [periplasm] + H+ [periplasm] -> D-Glucose [cytosol] + H+ [cytosol] | several | - | k141_162_92 or k141_175_21 | -
L-glutamine transport via ABC system (periplasm) | ATP [cytosol] + L-Glutamine [periplasm] + H2O [cytosol] -> ADP [cytosol] + L-Glutamine [cytosol] + H+ [cytosol] + Phosphate [cytosol] | several | 3.6.3.21 | (k141_174_1 and k141_71_49) or (k141_176_5 and k141_176_6 and k141_176_7) | -
L-glutamate transport via ABC system (periplasm) | ATP [cytosol] + L-Glutamate [periplasm] + H2O [cytosol] -> ADP [cytosol] + L-Glutamate [cytosol] + H+ [cytosol] + Phosphate [cytosol] | several | 3.6.3.21 | (k141_174_1 and k141_174_2 and k141_174_3 and k141_174_4) or (k141_177_72 and k141_177_73 and k141_177_74 and k141_177_75) | -
4-aminobutyrate/glutamate antiport (periplasm) | 4-Aminobutanoate [cytosol] + L-Glutamate [periplasm] <-> 4-Aminobutanoate [periplasm] + L-Glutamate [cytosol] | several | - | k141_113_2 | -
4-aminobutyrate transport in via proton symport (periplasm) | 4-Aminobutanoate [periplasm] + H+ [periplasm] -> 4-Aminobutanoate [cytosol] + H+ [cytosol] | several | - | k141_36_34 | -
L-glutamate transport via proton symport, reversible (periplasm) | L-Glutamate [periplasm] + H+ [periplasm] -> L-Glutamate [cytosol] + H+ [cytosol] | several | - | k141_175_71 or k141_193_70 | -
Na+/glutamate symport (periplasm) | L-Glutamate [periplasm] + Sodium [periplasm] -> L-Glutamate [cytosol] + Sodium [cytosol] | several | - | k141_168_59 or k141_193_70 | -
Glyceraldehyde facilitated diffusion (periplasm) | D-Glyceraldehyde [periplasm] <-> D-Glyceraldehyde [cytosol] | several | - | k141_114_41 | -
Sn-Glycerol 2-phosphate transport via ABC system (periplasm) | ATP [cytosol] + Glycerol 2-phosphate [periplasm] + H2O [cytosol] -> ADP [cytosol] + Glycerol 2-phosphate [cytosol] + H+ [cytosol] + Phosphate [cytosol] | several | - | k141_14_21 and k141_14_22 and k141_14_23 and k141_14_24 | -
Sn-Glycerol 3-phosphate transport via ABC system (periplasm) | ATP [cytosol] + Glycerol 3-phosphate [periplasm] + H2O [cytosol] -> ADP [cytosol] + Glycerol 3-phosphate [cytosol] + H+ [cytosol] + Phosphate [cytosol] | several | 3.6.3.20 | k141_14_21 and k141_14_22 and k141_14_23 and k141_14_24 | -
Glycerol-3-phosphate : phosphate antiporter (periplasm) | Glycerol 3-phosphate [periplasm] + Phosphate [cytosol] -> Glycerol 3-phosphate [cytosol] + Phosphate [periplasm] | several | - | k141_93_35 | -
D-glycerate transport via proton symport, reversible (periplasm) | (R)-Glycerate [periplasm] + H+ [periplasm] -> (R)-Glycerate [cytosol] + H+ [cytosol] | several | - | k141_163_21 or k141_198_12 | -
Glycolate transport via proton symport, reversible (periplasm) | Glycolate [periplasm] + H+ [periplasm] -> Glycolate [cytosol] + H+ [cytosol] | several | - | k141_168_10 or k141_48_97 | -
Glycolate transport via sodium symport (periplasm) | Glycolate [periplasm] + Sodium [periplasm] -> Glycolate [cytosol] + Sodium [cytosol] | several | - | k141_175_61 | -
Glycerol transport via channel (periplasm) | Glycerol [cytosol] <-> Glycerol [periplasm] | several | - | k141_114_41 (can also be spontaneous) | -
Guanine transport in via proton symport (periplasm) | Guanine [periplasm] + H+ [periplasm] -> Guanine [cytosol] + H+ [cytosol] | several | - | k141_162_24 or k141_168_119 or k141_168_60 or k141_168_70 | -
Guanine transport via diffusion (periplasm) | Guanine [periplasm] <-> Guanine [cytosol] | several | - | k141_162_21 or k141_168_60 or k141_175_58 | -
H2O transport via diffusion (periplasm) | H2O [periplasm] <-> H2O [cytosol] | several | - | k141_57_38 (can also be spontaneous) | -
Hydrogen transport diffusion (periplasm) | Hydrogen [periplasm] <-> Hydrogen [cytosol] | several | - | (k141_13_64 and k141_44_14) (can also be spontaneous) | -
S 3 Hydroxyacetylthio acid transport diffusion C40   periplasm | 3 Hydroxy 4 acetylthiobutanoic acid [periplasm] <-> 3 Hydroxy 4 acetylthiobutanoic acid [cytosol] | several | - | - | -
3-hydroxycinnamic acid transport via proton symport, reversible (periplasm) | 3-hydroxycinnamic acid [periplasm] + H+ [periplasm] -> 3-hydroxycinnamic acid [cytosol] + H+ [cytosol] | several | - | k141_84_16 | -
Hexanoate transport via proton symport, reversible (periplasm) | H+ [periplasm] + Hexanoate (n-C6:0) [periplasm] -> H+ [cytosol] + Hexanoate (n-C6:0) [cytosol] | several | - | k141_93_52 | -
L-histidine transport via ABC system (periplasm) | ATP [cytosol] + H2O [cytosol] + L-Histidine [periplasm] -> ADP [cytosol] + H+ [cytosol] + L-Histidine [cytosol] + Phosphate [cytosol] | several | 3.6.3.21 | (k141_14_25 and k141_14_26 and k141_14_27) or (k141_174_1 and k141_174_2 and k141_174_3 and k141_174_4) or (k141_44_37 and k141_44_38 and k141_44_39 and k141_44_40) | -
L-histidine reversible transport via proton symport (periplasm) | H+ [periplasm] + L-Histidine [periplasm] -> H+ [cytosol] + L-Histidine [cytosol] | several | - | k141_14_44 or k141_27_28 | -
L-homoserineserine efflux via proton symport | H+ [periplasm] + L-Homoserine [cytosol] -> H+ [cytosol] + L-Homoserine [periplasm] | several | - | k141_112_10 or k141_176_9 | -
3-(3-hydroxyphenyl)propionate transport via proton symport, reversible (periplasm) | 3-(3-hydroxy-phenyl)propionate [periplasm] + H+ [periplasm] -> 3-(3-hydroxy-phenyl)propionate [cytosol] + H+ [cytosol] | several | - | k141_84_16 | -
Hypoxanthine transport in via proton symport (periplasm) | H+ [periplasm] + Hypoxanthine [periplasm] -> H+ [cytosol] + Hypoxanthine [cytosol] | several | - | k141_168_119 or k141_168_70 | -
Hypoxanthine transport (periplasm) | Hypoxanthine [periplasm] <-> Hypoxanthine [cytosol] | several | - | k141_162_21 or k141_175_58 | -
Isocitrate transport in via proton symport | H+ [periplasm] + Isocitrate [periplasm] -> H+ [cytosol] + Isocitrate [cytosol] | several | - | k141_15_15 | -
L-idonate transport via proton symport, reversible (periplasm) | H+ [periplasm] + L-Idonate [periplasm] -> H+ [cytosol] + L-Idonate [cytosol] | several | 3.6.3 | k141_193_129 | -
Indole transport via proton symport, irreversible (periplasm) | H+ [periplasm] + Indole [periplasm] -> H+ [cytosol] + Indole [cytosol] | several | - | k141_38_89 or (k141_38_88 and k141_67_2) or (k141_38_89 and k141_66_4) or (k141_48_31 and k141_67_2) or (k141_174_7 and k141_48_31 and k141_67_2) | -
Indole transport via proton symport, reversible (periplasm) | H+ [periplasm] + Indole [periplasm] -> H+ [cytosol] + Indole [cytosol] | several | - | k141_56_55 | -
Na+/myo-inositol symporter (periplasm) | Myo-Inositol [periplasm] + Sodium [periplasm] -> Myo-Inositol [cytosol] + Sodium [cytosol] | several | - | k141_168_85 | -
Isethionate transport via ABC system (periplasm) | ATP [cytosol] + H2O [cytosol] + Isethionic acid [periplasm] -> ADP [cytosol] + H+ [cytosol] + Isethionic acid [cytosol] + Phosphate [cytosol] | several | - | k141_13_28 or k141_84_6 or (k141_13_25 and k141_13_28) or (k141_84_5 and k141_84_6) or (k141_13_25 and k141_13_26 and k141_13_28) or (k141_84_5 and k141_84_6 and k141_84_8) | -
L-alanyl-D-glutamate transport in via proton symport (periplasm) | L-alanine-D-glutamate [periplasm] + H+ [periplasm] -> L-alanine-D-glutamate [cytosol] + H+ [cytosol] | several | - | k141_175_127 or k141_40_32 or k141_66_23 or k141_85_35 | -
L-alanyl-L-glutamate transport in via proton symport (periplasm) | L-alanine-L-glutamate [periplasm] + H+ [periplasm] -> L-alanine-L-glutamate [cytosol] + H+ [cytosol] | several | - | k141_175_127 or k141_40_32 or k141_66_23 or k141_85_35 | -
Lipoate transport via proton symport (periplasm) | H+ [periplasm] + Lipoate [periplasm] -> H+ [cytosol] + Lipoate [cytosol] | several | - | - | -
L-Lyxose transport via proton symport (periplasm) | H+ [periplasm] + L-Lyxose [periplasm] -> H+ [cytosol] + L-Lyxose [cytosol] | several | - | k141_114_60 | -
L-lactate reversible transport via proton symport (periplasm) | H+ [periplasm] + L-Lactate [periplasm] -> H+ [cytosol] + L-Lactate [cytosol] | several | - | k141_168_10 or k141_48_97 | -
D-Malate transport via proton symport (2 H) (periplasm) | 2 H+ [periplasm] + D-Malate [periplasm] -> 2 H+ [cytosol] + D-Malate [cytosol] | several | - | k141_194_69 | -
Maltohexaose transport via ABC system (periplasm) | ATP [cytosol] + H2O [cytosol] + Maltohexaose [periplasm] -> ADP [cytosol] + H+ [cytosol] + Maltohexaose [cytosol] + Phosphate [cytosol] | several | - | k141_175_22 and k141_175_23 and k141_175_24 and k141_175_26 | -
Maltopentaose transport via ABC system (periplasm) | ATP [cytosol] + H2O [cytosol] + Maltopentaose [periplasm] -> ADP [cytosol] + H+ [cytosol] + Maltopentaose [cytosol] + Phosphate [cytosol] | several | - | k141_175_22 and k141_175_23 and k141_175_24 and k141_175_26 | -
Maltotriose transport via ABC system (periplasm) | ATP [cytosol] + H2O [cytosol] + Maltotriose [periplasm] -> ADP [cytosol] + H+ [cytosol] + Maltotriose [cytosol] + Phosphate [cytosol] | several | 3.6.3 | k141_175_22 and k141_175_23 and k141_175_24 and k141_175_26 | -
Maltotetraose transport via ABC system (periplasm) | ATP [cytosol] + H2O [cytosol] + Maltotetraose [periplasm] -> ADP [cytosol] + H+ [cytosol] + Maltotetraose [cytosol] + Phosphate [cytosol] | several | 3.6.3 | k141_175_22 and k141_175_23 and k141_175_24 and k141_175_26 | -
Maltose transport via ABC system (periplasm) | ATP [cytosol] + H2O [cytosol] + Maltose [periplasm] -> ADP [cytosol] + H+ [cytosol] + Maltose [cytosol] + Phosphate [cytosol] | several | 3.6.3.19 | k141_175_22 and k141_175_23 and k141_175_24 and k141_175_26 | -
Malate transport via proton symport (2 H) (periplasm) | 2 H+ [periplasm] + L-Malate [periplasm] -> 2 H+ [cytosol] + L-Malate [cytosol] | several | - | k141_194_69 | -
Malate transport via proton symport (3 H) (periplasm) | 3 H+ [periplasm] + L-Malate [periplasm] -> 3 H+ [cytosol] + L-Malate [cytosol] | several | - | k141_175_119 or k141_193_4 | -
Mannose-6-phosphate transport via phosphate antiport (periplasm) | D-Mannose 6-phosphate [periplasm] + 2 Phosphate [cytosol] -> D-Mannose 6-phosphate [cytosol] + 2 Phosphate [periplasm] | several | - | k141_168_72 | -
Methanol reversible transport via diffusion (periplasm) | Methanol [periplasm] <-> Methanol [cytosol] | several | - | none (spontaneous) | -
D-methionine transport via ABC system (periplasm) | ATP [cytosol] + H2O [cytosol] + D-Methionine [periplasm] -> ADP [cytosol] + H+ [cytosol] + D-Methionine [cytosol] + Phosphate [cytosol] | several | - | (k141_203_2 and k141_203_3) or (k141_203_2 and k141_203_3 and k141_203_4) | -
1-O-methyl-Beta-D-glucuronate transport via proton symport (periplasm) | H+ [periplasm] + 1-O-methyl-Beta-D-glucuronate [periplasm] -> H+ [cytosol] + 1-O-methyl-Beta-D-glucuronate [cytosol] | several | - | k141_40_51 | -
L-methionine S-oxide transport via ABC system (periplasm) | ATP [cytosol] + H2O [cytosol] + L-Methionine Sulfoxide [periplasm] -> ADP [cytosol] + H+ [cytosol] + L-Methionine Sulfoxide [cytosol] + Phosphate [cytosol] | several | - | - | -
L-methionine R-oxide transport via ABC system (periplasm) | ATP [cytosol] + H2O [cytosol] + L-methionine-R-sulfoxide [periplasm] -> ADP [cytosol] + H+ [cytosol] + L-methionine-R-sulfoxide [cytosol] + Phosphate [cytosol] | several | - | - | -
Magnesium transport in via proton symport (periplasm) | H+ [periplasm] + Magnesium [periplasm] -> H+ [cytosol] + Magnesium [cytosol] | several | - | k141_112_2 | -
S-methylmethionine permease (periplasm) | H+ [periplasm] + S-Methyl-L-methionine [periplasm] -> H+ [cytosol] + S-Methyl-L-methionine [cytosol] | several | - | k141_93_118 | -
Methanesulfonate transport via ABC system (periplasm) | ATP [cytosol] + H2O [cytosol] + Methanesulfonate [periplasm] -> ADP [cytosol] + H+ [cytosol] + Methanesulfonate [cytosol] + Phosphate [cytosol] | several | - | k141_13_28 or k141_84_6 or (k141_13_25 and k141_13_28) or (k141_84_5 and k141_84_6) or (k141_13_25 and k141_13_26 and k141_13_28) or (k141_84_5 and k141_84_6 and k141_84_8) | -
Passive diffusion | M-Xylene [periplasm] <-> M-Xylene [cytosol] | several | - | - | -
Nicotinic acid transport via proton symport  periplasm | H+ [periplasm] + Nicotinate [periplasm] -> H+ [cytosol] + Nicotinate [cytosol] | several | - | k141_93_27 | -
Ammonia transport out via proton antiport | H+ [periplasm] + Ammonium [cytosol] -> H+ [cytosol] + Ammonium [periplasm] | several | - | k141_12_71 | -
NMN permease (periplasm) | NMN [periplasm] -> NMN [cytosol] | several | - | k141_51_2 | -
Nitrate transport via ABC system (periplasm) | ATP [cytosol] + H2O [cytosol] + Nitrate [periplasm] -> ADP [cytosol] + H+ [cytosol] + Nitrate [cytosol] + Phosphate [cytosol] | several | 3.6.3.26 | k141_13_25 or (k141_13_26 and k141_84_6) or (k141_84_5 and k141_84_6) | -
Nitrate transport in via proton symport (periplasm) | H+ [periplasm] + Nitrate [periplasm] -> H+ [cytosol] + Nitrate [cytosol] | several | - | k141_113_26 | -
Oxaloacetate transport via proton symport 2 H  periplasm | 2 H+ [periplasm] + Oxaloacetate [periplasm] -> 2 H+ [cytosol] + Oxaloacetate [cytosol] | several | - | k141_194_69 | -
Orotate transport via proton symport (2 H) (periplasm) | 2 H+ [periplasm] + Orotate [periplasm] -> 2 H+ [cytosol] + Orotate [cytosol] | several | - | k141_194_69 | -
Phosphatidate transport via ABC system (n-C12:0, periplasm) | ATP [cytosol] + H2O [cytosol] + 1,2-didodecanoyl-sn-glycerol 3-phosphate [cytosol] -> ADP [cytosol] + H+ [cytosol] + 1,2-didodecanoyl-sn-glycerol 3-phosphate [periplasm] + Phosphate [cytosol] | several | - | k141_13_6 | -
Phosphatidate transport via ABC system (n-C14:0, periplasm) | ATP [cytosol] + H2O [cytosol] + 1,2-ditetradecanoyl-sn-glycerol 3-phosphate [cytosol] -> ADP [cytosol] + H+ [cytosol] + 1,2-ditetradecanoyl-sn-glycerol 3-phosphate [periplasm] + Phosphate [cytosol] | several | - | k141_13_6 | -
Phosphatidate transport via ABC system (n-C14:1, periplasm) | ATP [cytosol] + H2O [cytosol] + 1,2-ditetradec-7-enoyl-sn-glycerol 3-phosphate [cytosol] -> ADP [cytosol] + H+ [cytosol] + 1,2-ditetradec-7-enoyl-sn-glycerol 3-phosphate [periplasm] + Phosphate [cytosol] | several | - | k141_13_6 | -
Phosphatidate transport via ABC system (n-C16:0, periplasm) | ATP [cytosol] + H2O [cytosol] + 1,2-dihexadecanoyl-sn-glycerol 3-phosphate [cytosol] -> ADP [cytosol] + H+ [cytosol] + 1,2-dihexadecanoyl-sn-glycerol 3-phosphate [periplasm] + Phosphate [cytosol] | several | - | k141_13_6 | -
Phosphatidate transport via ABC system (n-C16:1, periplasm) | ATP [cytosol] + H2O [cytosol] + 1,2-dihexadec-9-enoyl-sn-glycerol 3-phosphate [cytosol] -> ADP [cytosol] + H+ [cytosol] + 1,2-dihexadec-9-enoyl-sn-glycerol 3-phosphate [periplasm] + Phosphate [cytosol] | several | - | k141_13_6 | -
Phosphatidate transport via ABC system (n-C18:0, periplasm) | ATP [cytosol] + H2O [cytosol] + 1,2-dioctadecanoyl-sn-glycerol 3-phosphate [cytosol] -> ADP [cytosol] + H+ [cytosol] + 1,2-dioctadecanoyl-sn-glycerol 3-phosphate [periplasm] + Phosphate [cytosol] | several | - | k141_13_6 | -
Phosphatidate transport via ABC system (n-C18:1, periplasm) | ATP [cytosol] + H2O [cytosol] + 1,2-dioctadec-11-enoyl-sn-glycerol 3-phosphate [cytosol] -> ADP [cytosol] + H+ [cytosol] + 1,2-dioctadec-11-enoyl-sn-glycerol 3-phosphate [periplasm] + Phosphate [cytosol] | several | - | k141_13_6 | -
Phenylacetic acid transport via sodium symport MSF | Sodium [periplasm] + Phenylacetic acid [periplasm] <-> Sodium [cytosol] + Phenylacetic acid [cytosol] | several | - | k141_175_61 | -
Phosphatidylethanolamine transport via ABC system (n-C12:0, periplasm) | ATP [cytosol] + H2O [cytosol] + Phosphatidylethanolamine (didodecanoyl, n-C12:0) [cytosol] -> ADP [cytosol] + H+ [cytosol] + Phosphatidylethanolamine (didodecanoyl, n-C12:0) [periplasm] + Phosphate [cytosol] | several | - | k141_13_6 | -
Phosphatidylethanolamine transport via ABC system (n-C14:0, periplasm) | ATP [cytosol] + H2O [cytosol] + Phosphatidylethanolamine (ditetradecanoyl, n-C14:0) [cytosol] -> ADP [cytosol] + H+ [cytosol] + Phosphatidylethanolamine (ditetradecanoyl, n-C14:0) [periplasm] + Phosphate [cytosol] | several | - | k141_13_6 | -
Phosphatidylethanolamine transport via ABC system (n-C14:1, periplasm) | ATP [cytosol] + H2O [cytosol] + Phosphatidylethanolamine (ditetradec-7-enoyl, n-C14:1) [cytosol] -> ADP [cytosol] + H+ [cytosol] + Phosphatidylethanolamine (ditetradec-7-enoyl, n-C14:1) [periplasm] + Phosphate [cytosol] | several | - | k141_13_6 | -
Phosphatidylethanolamine transport via ABC system (n-C16:0, periplasm) | ATP [cytosol] + H2O [cytosol] + Phosphatidylethanolamine (dihexadecanoyl, n-C16:0) [cytosol] -> ADP [cytosol] + H+ [cytosol] + Phosphatidylethanolamine (dihexadecanoyl, n-C16:0) [periplasm] + Phosphate [cytosol] | several | - | k141_13_6 | -
Phosphatidylethanolamine transport via ABC system (n-C16:1, periplasm) | ATP [cytosol] + H2O [cytosol] + Phosphatidylethanolamine (dihexadec-9enoyl, n-C16:1) [cytosol] -> ADP [cytosol] + H+ [cytosol] + Phosphatidylethanolamine (dihexadec-9enoyl, n-C16:1) [periplasm] + Phosphate [cytosol] | several | - | k141_13_6 | -
Phosphatidylethanolamine transport via ABC system (n-C18:0, periplasm) | ATP [cytosol] + H2O [cytosol] + Phosphatidylethanolamine (dioctadecanoyl, n-C18:0) [cytosol] -> ADP [cytosol] + H+ [cytosol] + Phosphatidylethanolamine (dioctadecanoyl, n-C18:0) [periplasm] + Phosphate [cytosol] | several | - | k141_13_6 | -
Phosphatidylethanolamine transport via ABC system (n-C18:1, periplasm) | ATP [cytosol] + H2O [cytosol] + Phosphatidylethanolamine (dioctadec-11-enoyl, n-C18:1) [cytosol] -> ADP [cytosol] + H+ [cytosol] + Phosphatidylethanolamine (dioctadec-11-enoyl, n-C18:1) [periplasm] + Phosphate [cytosol] | several | - | k141_13_6 | -
Phosphoenolpyruvate phosphate antiporter periplasm | Phosphoenolpyruvate [periplasm] + Phosphate [cytosol] -> Phosphoenolpyruvate [cytosol] + Phosphate [periplasm] | several | - | k141_93_35 | -
N-Acetyl-D-glucosamine transport via PEP:Pyr PTS  (periplasm) | N-Acetyl-D-glucosamine [periplasm] + Phosphoenolpyruvate [cytosol] -> N-Acetyl-D-glucosamine 6-phosphate [cytosol] + Pyruvate [cytosol] | several | - | (k141_177_88 and k141_49_3) or (k141_12_138 and k141_49_1 and k141_49_3) or (k141_177_88 and k141_49_2 and k141_49_3) or (k141_12_138 and k141_49_1 and k141_49_2 and k141_49_3) | -
N-acetyl-D-mannosamine transport via PTS  (periplasm) | N-Acetyl-D-mannosamine [periplasm] + Phosphoenolpyruvate [cytosol] -> N-Acetyl-D-mannosamine 6-phosphate [cytosol] + Pyruvate [cytosol] | several | - | (k141_49_3 and k141_71_143 and k141_71_144 and k141_71_145) or (k141_49_2 and k141_49_3 and k141_71_143 and k141_71_144 and k141_71_145) | -
N-acetylmuramate transport via PEP:Pyr PTS (periplasm) | N-Acetylmuramate [periplasm] + Phosphoenolpyruvate [cytosol] -> N-acetylmuramate 6-phosphate [cytosol] + Pyruvate [cytosol] | several | - | (k141_49_1 and k141_49_2 and k141_49_3) or (k141_33_12 and k141_49_1 and k141_49_2 and k141_49_3) | -
Arbutin transport via PEP:Pyr PTS (periplasm) | Arbutin [periplasm] + Phosphoenolpyruvate [cytosol] -> Arbutin 6-phosphate [cytosol] + Pyruvate [cytosol] | several | - | (k141_210_7 and k141_49_2 and k141_49_3) or (k141_36_80 and k141_49_2 and k141_49_3) or (k141_36_81 and k141_49_2 and k141_49_3) | -
L-ascorbate transport via PEP:Pyr PTS (periplasm) | L-Ascorbate [periplasm] + Phosphoenolpyruvate [cytosol] -> L-ascorbate-6-phosphate [cytosol] + Pyruvate [cytosol] | several | - | (k141_193_59 and k141_193_60 and k141_49_2 and k141_49_3) or (k141_193_58 and k141_193_59 and k141_193_60 and k141_49_2 and k141_49_3) | -
Cellobiose transport via PEPPyr PTS | Cellobiose [extracellular space] + Phosphoenolpyruvate [cytosol] -> 6-Phospho-beta-D-glucosyl-(1,4)-D-glucose [cytosol] + Pyruvate [cytosol] | several | - | k141_49_2 or (k141_49_2 and k141_95_66) or (k141_36_80 and k141_49_2 and k141_49_3) or (k141_49_2 and k141_95_65 and k141_95_67) or (k141_49_2 and k141_95_66 and k141_95_67) or (k141_49_2 and k141_95_65 and k141_95_66 and k141_95_67) or (k141_49_2 and k141_49_3 and k141_95_65 and k141_95_66 and k141_95_67) | -
Chitobiose transport via PEP:Pyr PTS (periplasm) | N,N'-diacetylchitobiose [periplasm] + Phosphoenolpyruvate [cytosol] -> Diacetylchitobiose-6-phosphate [cytosol] + Pyruvate [cytosol] | several | - | k141_49_2 or (k141_49_2 and k141_49_3 and k141_95_65 and k141_95_66 and k141_95_67) | -
Fructose transport via PEP:Pyr PTS (f6p generating) (periplasm) | D-Fructose [periplasm] + Phosphoenolpyruvate [cytosol] -> D-Fructose 6-phosphate [cytosol] + Pyruvate [cytosol] | several | - | (k141_49_3 and k141_71_143 and k141_71_144 and k141_71_145) or (k141_49_2 and k141_49_3 and k141_71_143 and k141_71_144 and k141_71_145) | -
D-fructose transport via PEP:Pyr PTS (periplasm) | D-Fructose [periplasm] + Phosphoenolpyruvate [cytosol] -> D-Fructose 1-phosphate [cytosol] + Pyruvate [cytosol] | several | - | (k141_49_2 and k141_93_107) or (k141_49_3 and k141_93_105 and k141_93_107) or (k141_49_2 and k141_49_3 and k141_93_105 and k141_93_107) | -
Galactitol transport via PEP:Pyr PTS (periplasm) | Galactitol [periplasm] + Phosphoenolpyruvate [cytosol] -> Galactitol 1-phosphate [cytosol] + Pyruvate [cytosol] | several | - | (k141_119_36 and k141_119_37 and k141_49_2 and k141_49_3) or (k141_119_36 and k141_119_37 and k141_119_38 and k141_49_2 and k141_49_3) | -
D-glucosamine transport via PEP:Pyr PTS (periplasm) | D-Glucosamine [periplasm] + Phosphoenolpyruvate [cytosol] -> D-Glucosamine 6-phosphate [cytosol] + Pyruvate [cytosol] | several | - | (k141_49_3 and k141_71_143 and k141_71_144 and k141_71_145) or (k141_49_2 and k141_49_3 and k141_71_143 and k141_71_144 and k141_71_145) | -
D-glucose transport via PEP:Pyr PTS (periplasm) | D-Glucose [periplasm] + Phosphoenolpyruvate [cytosol] -> D-Glucose 6-phosphate [cytosol] + Pyruvate [cytosol] | several | - | (k141_49_1 and k141_49_3) or (k141_12_138 and k141_49_1 and k141_49_3) or (k141_49_1 and k141_49_2 and k141_49_3) or (k141_12_138 and k141_49_1 and k141_49_2 and k141_49_3) or (k141_40_46 and k141_49_1 and k141_49_2 and k141_49_3) or (k141_49_3 and k141_71_143 and k141_71_144 and k141_71_145) or (k141_49_2 and k141_49_3 and k141_71_143 and k141_71_144 and k141_71_145) | -
Maltose transport via PEP:Pyr PTS (periplasm) | Maltose [periplasm] + Phosphoenolpyruvate [cytosol] -> Maltose 6'-phosphate [cytosol] + Pyruvate [cytosol] | several | - | (k141_49_1 and k141_49_3) or (k141_49_1 and k141_49_2 and k141_49_3) or (k141_40_46 and k141_49_1 and k141_49_2 and k141_49_3) | -
2-O-alpha-mannosyl-D-glycerate transport via PEP:Pyr PTS (periplasm) | 2(alpha-D-Mannosyl)-D-glycerate [periplasm] + Phosphoenolpyruvate [cytosol] -> 2(alpha-D-Mannosyl-6-phosphate)-D-glycerate [cytosol] + Pyruvate [cytosol] | several | - | k141_49_2 and k141_49_3 and k141_85_13 | -
D-mannose transport via PEP:Pyr PTS (periplasm) | D-Mannose [periplasm] + Phosphoenolpyruvate [cytosol] -> D-Mannose 6-phosphate [cytosol] + Pyruvate [cytosol] | several | - | (k141_49_3 and k141_71_143 and k141_71_144 and k141_71_145) or (k141_49_2 and k141_49_3 and k141_71_143 and k141_71_144 and k141_71_145) | -
Mannitol transport via PEP:Pyr PTS (periplasm) | D-Mannitol [periplasm] + Phosphoenolpyruvate [cytosol] -> D-Mannitol 1-phosphate [cytosol] + Pyruvate [cytosol] | several | - | (k141_168_5 and k141_49_3) or (k141_168_5 and k141_49_2 and k141_49_3) or (k141_162_75 and k141_162_76 and k141_49_2 and k141_49_3) or (k141_36_67 and k141_36_68 and k141_36_69 and k141_49_2 and k141_49_3) | -
D-sorbitol transport via PEP:Pyr PTS (periplasm) | Phosphoenolpyruvate [cytosol] + D-Sorbitol [periplasm] -> Pyruvate [cytosol] + D-Sorbitol 6-phosphate [cytosol] | several | - | k141_36_67 and k141_36_68 and k141_36_69 and k141_49_2 and k141_49_3 | -
Sucrose transport via PEP:Pyr  (periplasm) | Phosphoenolpyruvate [cytosol] + Sucrose [periplasm] -> Pyruvate [cytosol] + Sucrose 6-phosphate [cytosol] | several | - | k141_193_107 or (k141_49_1 and k141_49_2 and k141_49_3) or (k141_33_12 and k141_49_1 and k141_49_2 and k141_49_3) | -
D Tagatose transport via PEPPyr PTS periplasm | Phosphoenolpyruvate [cytosol] + D-Tagatose [periplasm] -> Pyruvate [cytosol] + D-Tagatose-1-phosphate [cytosol] | several | - | k141_49_2 and k141_93_105 and k141_93_107 | -
Trehalose transport via PEP:Pyr PTS (periplasm) | Phosphoenolpyruvate [cytosol] + Trehalose [periplasm] -> Pyruvate [cytosol] + Alpha,alpha'-Trehalose 6-phosphate [cytosol] | several | 2.7.1.69 | k141_168_89 or (k141_193_107 and k141_49_1 and k141_49_3) or (k141_49_1 and k141_49_2 and k141_49_3) or (k141_193_107 and k141_49_1 and k141_49_2 and k141_49_3) | -
Phosphatidylglycerol transport via ABC system (n-C12:0, periplasm) | ATP [cytosol] + H2O [cytosol] + Phosphatidylglycerol (didodecanoyl, n-C12:0) [cytosol] -> ADP [cytosol] + H+ [cytosol] + Phosphatidylglycerol (didodecanoyl, n-C12:0) [periplasm] + Phosphate [cytosol] | several | - | k141_13_6 | -
Phosphatidylglycerol transport via ABC system (n-C14:0, periplasm) | ATP [cytosol] + H2O [cytosol] + Phosphatidylglycerol (ditetradecanoyl, n-C14:0) [cytosol] -> ADP [cytosol] + H+ [cytosol] + Phosphatidylglycerol (ditetradecanoyl, n-C14:0) [periplasm] + Phosphate [cytosol] | several | - | k141_13_6 | -
Phosphatidylglycerol transport via ABC system (n-C14:1, periplasm) | ATP [cytosol] + H2O [cytosol] + Phosphatidylglycerol (ditetradec-7-enoyl, n-C14:1) [cytosol] -> ADP [cytosol] + H+ [cytosol] + Phosphatidylglycerol (ditetradec-7-enoyl, n-C14:1) [periplasm] + Phosphate [cytosol] | several | - | k141_13_6 | -
Phosphatidylglycerol transport via ABC system (n-C16:0, periplasm) | ATP [cytosol] + H2O [cytosol] + Phosphatidylglycerol (dihexadecanoyl, n-C16:0) [cytosol] -> ADP [cytosol] + H+ [cytosol] + Phosphatidylglycerol (dihexadecanoyl, n-C16:0) [periplasm] + Phosphate [cytosol] | several | - | k141_13_6 | -
Phosphatidylglycerol transport via ABC system (n-C16:1, periplasm) | ATP [cytosol] + H2O [cytosol] + Phosphatidylglycerol (dihexadec-9-enoyl, n-C16:1) [cytosol] -> ADP [cytosol] + H+ [cytosol] + Phosphatidylglycerol (dihexadec-9-enoyl, n-C16:1) [periplasm] + Phosphate [cytosol] | several | - | k141_13_6 | -
Phosphatidylglycerol transport via ABC system (n-C18:0, periplasm) | ATP [cytosol] + H2O [cytosol] + Phosphatidylglycerol (dioctadecanoyl, n-C18:0) [cytosol] -> ADP [cytosol] + H+ [cytosol] + Phosphatidylglycerol (dioctadecanoyl, n-C18:0) [periplasm] + Phosphate [cytosol] | several | - | k141_13_6 | -
Phosphatidylglycerol transport via ABC system (n-C18:1, periplasm) | ATP [cytosol] + H2O [cytosol] + Phosphatidylglycerol (dioctadec-11-enoyl, n-C18:1) [cytosol] -> ADP [cytosol] + H+ [cytosol] + Phosphatidylglycerol (dioctadec-11-enoyl, n-C18:1) [periplasm] + Phosphate [cytosol] | several | - | k141_13_6 | -
Phosphatidylglycerophosphate transport via ABC system (n-C12:0, periplasm) | ATP [cytosol] + H2O [cytosol] + Phosphatidylglycerophosphate (didodecanoyl, n-C12:0) [cytosol] -> ADP [cytosol] + H+ [cytosol] + Phosphatidylglycerophosphate (didodecanoyl, n-C12:0) [periplasm] + Phosphate [cytosol] | several | - | k141_13_6 | -
Phosphatidylglycerophosphate transport via ABC system (n-C14:0, periplasm) | ATP [cytosol] + H2O [cytosol] + Phosphatidylglycerophosphate (ditetradecanoyl, n-C14:0) [cytosol] -> ADP [cytosol] + H+ [cytosol] + Phosphatidylglycerophosphate (ditetradecanoyl, n-C14:0) [periplasm] + Phosphate [cytosol] | several | - | k141_13_6 | -
Phosphatidylglycerophosphate transport via ABC system (n-C14:1, periplasm) | ATP [cytosol] + H2O [cytosol] + Phosphatidylglycerophosphate (ditetradec-7-enoyl, n-C14:1) [cytosol] -> ADP [cytosol] + H+ [cytosol] + Phosphatidylglycerophosphate (ditetradec-7-enoyl, n-C14:1) [periplasm] + Phosphate [cytosol] | several | - | k141_13_6 | -
Phosphatidylglycerophosphate transport via ABC system (n-C16:0, periplasm) | ATP [cytosol] + H2O [cytosol] + Phosphatidylglycerophosphate (dihexadecanoyl, n-C16:0) [cytosol] -> ADP [cytosol] + H+ [cytosol] + Phosphatidylglycerophosphate (dihexadecanoyl, n-C16:0) [periplasm] + Phosphate [cytosol] | several | - | k141_13_6 | -
Phosphatidylglycerophosphate transport via ABC system (n-C16:1, periplasm) | ATP [cytosol] + H2O [cytosol] + Phosphatidylglycerophosphate (dihexadec-9-enoyl, n-C16:1) [cytosol] -> ADP [cytosol] + H+ [cytosol] + Phosphatidylglycerophosphate (dihexadec-9-enoyl, n-C16:1) [periplasm] + Phosphate [cytosol] | several | - | k141_13_6 | -
Phosphatidylglycerophosphate transport via ABC system (n-C18:0, periplasm) | ATP [cytosol] + H2O [cytosol] + Phosphatidylglycerophosphate (dioctadecanoyl, n-C18:0) [cytosol] -> ADP [cytosol] + H+ [cytosol] + Phosphatidylglycerophosphate (dioctadecanoyl, n-C18:0) [periplasm] + Phosphate [cytosol] | several | - | k141_13_6 | -
Phosphatidylglycerophosphate transport via ABC system (n-C18:1, periplasm) | ATP [cytosol] + H2O [cytosol] + Phosphatidylglycerophosphate (dioctadec-11-enoyl, n-C18:1) [cytosol] -> ADP [cytosol] + H+ [cytosol] + Phosphatidylglycerophosphate (dioctadec-11-enoyl, n-C18:1) [periplasm] + Phosphate [cytosol] | several | - | k141_13_6 | -
Phosphate transport in via three Na+ symporter (periplasm) | 3 Sodium [periplasm] + Phosphate [periplasm] -> 3 Sodium [cytosol] + Phosphate [cytosol] | several | - | k141_175_10 | -
Pantothenate sodium symporter (periplasm) | Sodium [periplasm] + (R)-Pantothenate [periplasm] -> Sodium [cytosol] + (R)-Pantothenate [cytosol] | several | - | k141_67_9 | -
Propanal transport via channel (periplasm) | Propanal [cytosol] <-> Propanal [periplasm] | several | - | - | -

Subsystem: Transport, Inner Membrane